KBase model GCF_000026605.1: Reactions with no subsystem (part 1 of 2)
Organism: Streptococcus equi subsp. zooepidemicus
221 reactions and 157 genes.

1. FACOAL160(ISO) (rxn05250_c0), EC 6.2.1.3
   ATP + CoA + fa6 → PPi + AMP + fa6coa  (cytosol)
   Genes: SZO_RS03130

2. isohexadecanoyl-1-acylglycerol-3-phosphate O-acyltransferase (rxn10219_c0), EC 2.3.1.51
   fa6coa + 1-isohexadecanoyl-sn-glycerol 3-phosphate → CoA + H+ + 1,2-diisohexadecanoyl-sn-glycerol 3-phosphate  (cytosol)
   Genes: SZO_RS07015

3. isohexadecanoyl-phosphatidate cytidylyltransferase (rxn10225_c0), EC 2.7.7.41
   CTP + 1,2-diisohexadecanoyl-sn-glycerol 3-phosphate ⇌ PPi + H+ + CDP-1,2-diisohexadecanoylglycerol  (cytosol)
   Genes: SZO_RS01175

4. isohexadecanoyl-CDPdiacylglycerol:sn-glycerol-3-phosphate 3-phosphatidyltransferase (rxn10264_c0), EC 2.7.8.5
   Glycerol-3-phosphate + CDP-1,2-diisohexadecanoylglycerol ⇌ CMP + Diisohexadecanoylphosphatidylglycerophosphate  (cytosol)
   Genes: SZO_RS09970

5. isohexadecanoyl-Diacylglycerol kinase (rxn10258_c0), EC 2.7.1.107
   ATP + 1,2-Diisohexadecanoyl-sn-glycerol ⇌ ADP + 1,2-diisohexadecanoyl-sn-glycerol 3-phosphate  (cytosol)
   Genes: SZO_RS02820

6. isohexadecanoyl-glycerol-3-phosphate O-acyltransferase (rxn10210_c0), EC 2.3.1.15
   Glycerol-3-phosphate + fa6coa → CoA + 1-isohexadecanoyl-sn-glycerol 3-phosphate  (cytosol)
   Genes: SZO_RS04345 and SZO_RS00215

7. 14-methyl-pentadecanoyl-ACP:[acyl-carrier-protein] transferase (rxn05456_c0), EC 2.3.1.0
   CoA + 2 H+ + 14-methyl-pentadecanoyl-ACP ⇌ fa6coa + ACP  (cytosol)
   Genes: SZO_RS08190

8. [Acyl-carrier-protein] acetyltransferase (rxn05457_c0)
   CoA + Myristoyl-ACP ⇌ Myristoyl-CoA + ACP  (cytosol)
   Genes: SZO_RS08190

9. myristoyl-glycerol-3-phosphate O-acyltransferase (rxn10203_c0), EC 2.3.1.15
   Glycerol-3-phosphate + Myristoyl-CoA → CoA + 1-tetradecanoyl-sn-glycerol 3-phosphate  (cytosol)
   Genes: SZO_RS04345 and SZO_RS00215

10. myristoyl-1-acylglycerol-3-phosphate O-acyltransferase (rxn10212_c0), EC 2.3.1.51
   H+ + Myristoyl-CoA + 1-tetradecanoyl-sn-glycerol 3-phosphate → CoA + 1,2-ditetradecanoyl-sn-glycerol 3-phosphate  (cytosol)
   Genes: SZO_RS07015

11. stearyl-ACP:[acyl-carrier-protein] transferase (rxn05459_c0), EC 2.3.1.3
   CoA + H+ + Octodecanoyl-ACP ⇌ strcoa + ACP  (cytosol)
   Genes: SZO_RS08190

12. stearoyl-1-acylglycerol-3-phosphate O-acyltransferase (rxn10213_c0), EC 2.3.1.51
   H+ + strcoa + 1-octadecanoyl-sn-glycerol 3-phosphate → CoA + 1,2-dioctadecanoyl-sn-glycerol 3-phosphate  (cytosol)
   Genes: SZO_RS07015

13. 13-methyl-tetra-decanoyl-ACP:[acyl-carrier-protein] transferase (rxn05453_c0), EC 2.3.1.0
   CoA + 2 H+ + 13-methyl-tetra-decanoyl-ACP ⇌ fa3coa + ACP  (cytosol)
   Genes: SZO_RS08190

14. isopentadecanoyl-glycerol-3-phosphate O-acyltransferase (rxn10208_c0), EC 2.3.1.15
   Glycerol-3-phosphate + fa3coa → CoA + 1-isopentadecanoyl-sn-glycerol 3-phosphate  (cytosol)
   Genes: SZO_RS04345 and SZO_RS00215

15. isopentadecanoyl-1-acylglycerol-3-phosphate O-acyltransferase (rxn10217_c0), EC 2.3.1.51
   fa3coa + 1-isopentadecanoyl-sn-glycerol 3-phosphate → CoA + H+ + 1,2-diisopentadecanoyl-sn-glycerol 3-phosphate  (cytosol)
   Genes: SZO_RS07015

16. isopentadecanoyl-Diacylglycerol kinase (rxn10256_c0), EC 2.7.1.107
   ATP + 1,2-Diisopentadecanoyl-sn-glycerol ⇌ ADP + 1,2-diisopentadecanoyl-sn-glycerol 3-phosphate  (cytosol)
   Genes: SZO_RS02820

17. isopentadecanoyl-phosphatidate cytidylyltransferase (rxn10223_c0), EC 2.7.7.41
   CTP + 1,2-diisopentadecanoyl-sn-glycerol 3-phosphate ⇌ PPi + H+ + CDP-1,2-diisopentadecanoylglycerol  (cytosol)
   Genes: SZO_RS01175

18. isopentadecanoyl-CDPdiacylglycerol:sn-glycerol-3-phosphate 3-phosphatidyltransferase (rxn10262_c0), EC 2.7.8.5
   Glycerol-3-phosphate + CDP-1,2-diisopentadecanoylglycerol ⇌ CMP + Diisopentadecanoylphosphatidylglycerophosphate  (cytosol)
   Genes: SZO_RS09970

19. 2-methylbutanoyl-CoA:[acyl-carrier-protein] transferase (rxn05358_c0), EC 2.3.1.0
   2-Methylbutyryl-CoA + ACP ⇌ CoA + H+ + 2-methylbutyryl-ACP  (cytosol)
   Genes: SZO_RS08190

20. 4-methyl-3-oxo-hexanoyl-ACP:malonyl-[acyl-carrier-protein] C-acyltransferase (decarboxylating) (rxn05359_c0), EC 2.3.1.0
   Malonyl-acyl-carrierprotein- + 2-methylbutyryl-ACP → CO2 + ACP + 4-methyl-3-oxo-hexanoyl-ACP  (cytosol)
   Genes: SZO_RS08205 and SZO_RS08180

21. 2-methylpropionyl-CoA:[acyl-carrier-protein] transferase (rxn05408_c0), EC 2.3.1.0
   Isobutyryl-CoA + ACP ⇌ CoA + H+ + isobutyryl-ACP  (cytosol)
   Genes: SZO_RS08190

22. 2-methylpropionyl-ACP:malonyl-[acyl-carrier-protein] C-acyltransferase (decarboxylating) (rxn05409_c0), EC 2.3.1.0
   Malonyl-acyl-carrierprotein- + isobutyryl-ACP → CO2 + ACP + 4-methyl-3-oxo-pentanoyl-ACP  (cytosol)
   Genes: SZO_RS08205 and SZO_RS08180

23. 14-methyl-hexa-decanoyl-ACP:[acyl-carrier-protein] transferase (rxn05452_c0), EC 2.3.1.0
   CoA + 2 H+ + 14-methyl-hexa-decanoyl-ACP ⇌ fa12coa + ACP  (cytosol)
   Genes: SZO_RS08190

24. anteisoheptadecanoyl-1-acylglycerol-3-phosphate O-acyltransferase (rxn10215_c0), EC 2.3.1.51
   fa12coa + 1-anteisoheptadecanoyl-sn-glycerol 3-phosphate → CoA + H+ + 1,2-dianteisoheptadecanoyl-sn-glycerol 3-phosphate  (cytosol)
   Genes: SZO_RS07015

25. anteisoheptadecanoyl-Diacylglycerol kinase (rxn10254_c0), EC 2.7.1.107
   ATP + 1,2-Dianteisoheptadecanoyl-sn-glycerol ⇌ ADP + 1,2-dianteisoheptadecanoyl-sn-glycerol 3-phosphate  (cytosol)
   Genes: SZO_RS02820

26. anteisoheptadecanoyl-phosphatidate cytidylyltransferase (rxn10221_c0), EC 2.7.7.41
   CTP + 1,2-dianteisoheptadecanoyl-sn-glycerol 3-phosphate ⇌ PPi + H+ + CDP-1,2-dianteisoheptadecanoylglycerol  (cytosol)
   Genes: SZO_RS01175

27. anteisoheptadecanoyl-CDPdiacylglycerol:sn-glycerol-3-phosphate 3-phosphatidyltransferase (rxn10260_c0), EC 2.7.8.5
   Glycerol-3-phosphate + CDP-1,2-dianteisoheptadecanoylglycerol ⇌ CMP + Dianteisoheptadecanoylphosphatidylglycerophosphate  (cytosol)
   Genes: SZO_RS09970

28. anteisoheptadecanoyl-Phosphatidylglycerophosphate phosphohydrolase (rxn10266_c0), EC 3.1.3.27
   H2O + Dianteisoheptadecanoylphosphatidylglycerophosphate → Phosphate + H+ + Dianteisoheptadecanoylphosphatidylglycerol  (cytosol)

29. anteisoheptadecanoyl-cardiolipin synthase (rxn10338_c0)
   2 Dianteisoheptadecanoylphosphatidylglycerol ⇌ Glycerol + Anteisoheptadecanoylcardiolipin (B. subtilis)  (cytosol)
   Genes: SZO_RS05345

30. stearoyl-cardiolipin synthase (rxn10336_c0)
   2 Phosphatidylglycerol dioctadecanoyl ⇌ Glycerol + Stearoylcardiolipin (B. subtilis)  (cytosol)
   Genes: SZO_RS05345

31. isoheptadecanoyl-cardiolipin synthase (rxn10337_c0)
   2 Diisoheptadecanoylphosphatidylglycerol ⇌ Glycerol + Isoheptadecanoylcardiolipin (B. subtilis)  (cytosol)
   Genes: SZO_RS05345

32. myristoyl-cardiolipin synthase (rxn10335_c0)
   2 Phosphatidylglycerol ditetradecanoyl ⇌ Glycerol + Myristoylcardiolipin (B. subtilis)  (cytosol)
   Genes: SZO_RS05345

33. isohexadecanoyl-cardiolipin synthase (rxn10342_c0)
   2 Diisohexadecanoylphosphatidylglycerol ⇌ Glycerol + Isohexadecanoylcardiolipin (B. subtilis)  (cytosol)
   Genes: SZO_RS05345

34. isopentadecanoyl-cardiolipin synthase (rxn10340_c0)
   2 Diisopentadecanoylphosphatidylglycerol ⇌ Glycerol + Isopentadecanoylcardiolipin (B. subtilis)  (cytosol)
   Genes: SZO_RS05345

35. palmitoyl-cardiolipin synthase (rxn10334_c0)
   2 Phosphatidylglycerol dihexadecanoyl ⇌ Glycerol + Palmitoylcardiolipin (B. subtilis)  (cytosol)
   Genes: SZO_RS05345

36. isotetradecanoyl-cardiolipin synthase (rxn10339_c0)
   2 Diisotetradecanoylphosphatidylglycerol ⇌ Glycerol + Isotetradecanoylcardiolipin (B. subtilis)  (cytosol)
   Genes: SZO_RS05345

37. anteisopentadecanoyl-cardiolipin synthase (rxn10341_c0)
   2 Dianteisopentadecanoylphosphatidylglycerol ⇌ Glycerol + Anteisopentadecanoylcardiolipin (B. subtilis)  (cytosol)
   Genes: SZO_RS05345

38. GramPositiveBiomass auto biomass (bio1_biomass)
   41.2914 ATP + 0.00793966 NAD + 0.00793966 NADP + 0.00793966 CoA + 0.00793966 FAD + 0.00793966 Pyridoxal phosphate + 0.00793966 S-Adenosyl-L-methionine + 0.261005 L-Glutamate + 0.00793966 Heme + 0.00793966 Mn2+ + 0.409331 Glycine + 0.00793966 Zn2+ + 0.267561 L-Alanine + 0.0424026 GTP + 0.323695 L-Lysine + 0.148326 L-Aspartate + 0.00793966 GSH + 0.00793966 Sulfate + 0.193398 L-Arginine + 0.0261242 CTP + 0.261005 L-Glutamine + 0.216753 L-Serine + 0.00793966 TPP + 0.00793966 Cu2+ + 0.113498 L-Methionine + 0.0282247 UTP + 0.00793966 Ca2+ + 0.0544956 L-Tryptophan + 0.176189 L-Phenylalanine + 41.257 H+ + 0.11104 L-Tyrosine + 0.056954 L-Cysteine + 0.00793966 Tetrahydrofolate + 0.00793966 Cl- + 0.34746 L-Leucine + 0.0157223 dATP + 0.00793966 Putrescine + 0.0819482 L-Histidine + 0.161028 L-Proline + 0.148326 L-Asparagine + 0.00793966 Co2+ + 0.307716 L-Valine + 0.186842 L-Threonine + 0.00793966 Calomide + 0.00793966 10-Formyltetrahydrofolate + 0.00793966 K+ + 0.00793966 Riboflavin + 0.0111534 dGTP + 0.00793966 Mg + 0.00793966 Spermidine + 0.270429 L-Isoleucine + 0.00793966 5-Methyltetrahydrofolate + 0.0111534 dCTP + 0.0157223 TTP + 0.00793966 Siroheme + 0.00180606 Bactoprenyl diphosphate + 0.00793966 Fe2+ + 0.00793966 fe3 + 0.00180606 tcam + 0.00793966 ACP + 0.00793966 2-Demethylmenaquinone 8 + 0.00793966 Menaquinone 8 + 0.00858713 phosphatidylethanolamine dioctadecanoyl + 0.00858713 Phosphatidylglycerol dioctadecanoyl + 0.00793966 Ubiquinone-8 + 0.00180606 Peptidoglycan polymer (n subunits) + 0.00180606 glycerol teichoic acid (n=45), linked, unsubstituted + 0.00180606 glycerol teichoic acid (n=45), linked, D-ala substituted + 0.00180606 glycerol teichoic acid (n=45), linked, glucose substituted + 0.00858713 Diisoheptadecanoylphosphatidylethanolamine + 0.00858713 Dianteisoheptadecanoylphosphatidylethanolamine + 0.00858713 Diisoheptadecanoylphosphatidylglycerol + 0.00858713 Dianteisoheptadecanoylphosphatidylglycerol + 0.00180606 Stearoyllipoteichoic acid (n=24), linked, unsubstituted + 0.00180606 Isoheptadecanoyllipoteichoic acid (n=24), linked, unsubstituted + 0.00180606 Anteisoheptadecanoyllipoteichoic acid (n=24), linked, unsubstituted + 0.00180606 Stearoyllipoteichoic acid (n=24), linked, glucose substituted + 0.00180606 Isoheptadecanoyllipoteichoic acid (n=24), linked, glucose substituted + 0.00180606 Anteisoheptadecanoyllipoteichoic acid (n=24), linked, glucose substituted + 0.00180606 Stearoyllipoteichoic acid (n=24), linked, N-acetyl-D-glucosamine + 0.00180606 Isoheptadecanoyllipoteichoic acid (n=24), linked, N-acetyl-D-glucosamine + 0.00180606 Anteisoheptadecanoyllipoteichoic acid (n=24), linked, N-acetyl-D-glucosamine + 0.00180606 Stearoyllipoteichoic acid (n=24), linked, D-alanine substituted + 0.00180606 Isoheptadecanoyllipoteichoic acid (n=24), linked, D-alanine substituted + 0.00180606 Anteisoheptadecanoyllipoteichoic acid (n=24), linked, D-alanine substituted + 0.00858713 Stearoylcardiolipin (B. subtilis) + 0.00858713 Isoheptadecanoylcardiolipin (B. subtilis) + 0.00858713 Anteisoheptadecanoylcardiolipin (B. subtilis) + Protein biosynthesis + DNA replication + RNA transcription → 45.354 H2O + 41.257 ADP + 41.2491 Phosphate + 0.184898 PPi + 0.00793966 Dimethylbenzimidazole + 0.00793966 Cobinamide + Biomass + 0.00793966 apo-ACP + 0.00722423 Peptidoglycan polymer (n-1 subunits)  (cytosol)

39. Peptidoglycan subunit synthesis (rxn10199_c0)
   Undecaprenyl-diphospho-N-acetylmuramoyl--N-acetylglucosamine-L-ala-D-glu-meso-2-6-diaminopimeloyl-D-ala-D-ala + Peptidoglycan polymer (n-1 subunits) ⇌ Bactoprenyl diphosphate + Peptidoglycan polymer (n subunits)  (cytosol)
   Genes: SZO_RS00865 and SZO_RS02200 and SZO_RS00615

40. Teichoic acid (unsubstituted) export (rxn10194_c0), EC 3.6.3.40
   Prenol-45n teichoic acid + Peptidoglycan polymer (n-1 subunits) → H+ + Undecaprenylphosphate + glycerol teichoic acid (n=45), linked, unsubstituted  (cytosol)

41. Teichoic acid (glucose substituted) export (rxn10195_c0), EC 3.6.3.40
   Prenol-45n teichoic acid-glucose substituted + Peptidoglycan polymer (n-1 subunits) → H+ + Undecaprenylphosphate + glycerol teichoic acid (n=45), linked, glucose substituted  (cytosol)

42. Teichoic acid (D-alanine substituted) export (rxn10196_c0), EC 3.6.3.40
   Prenol-45n teichoic acid-alanine substituted + Peptidoglycan polymer (n-1 subunits) → H+ + Undecaprenylphosphate + glycerol teichoic acid (n=45), linked, D-ala substituted  (cytosol)

43. anteisoheptadecanoyl-CDPdiacylglycerol-serine O-phosphatidyltransferase (rxn10227_c0), EC 2.7.8.8
   L-Serine + CDP-1,2-dianteisoheptadecanoylglycerol → CMP + 2 H+ + Dianteisoheptadecanoylphosphatidylserine  (cytosol)

44. anteisoheptadecanoyl-phosphatidylserine decarboxylase (rxn10233_c0), EC 4.1.1.65
   2 H+ + Dianteisoheptadecanoylphosphatidylserine → CO2 + Dianteisoheptadecanoylphosphatidylethanolamine  (cytosol)

45. anteisoheptadecanoyl-glycerol-3-phosphate O-acyltransferase (rxn10206_c0), EC 2.3.1.15
   Glycerol-3-phosphate + fa12coa → CoA + 1-anteisoheptadecanoyl-sn-glycerol 3-phosphate  (cytosol)
   Genes: SZO_RS04345 and SZO_RS00215

46. 12-methyl-tetra-decanoyl-ACP:[acyl-carrier-protein] transferase (rxn05451_c0), EC 2.3.1.0
   CoA + 2 H+ + 12-methyl-tetra-decanoyl-ACP ⇌ fa4coa + ACP  (cytosol)
   Genes: SZO_RS08190

47. anteisopentadecanoyl-glycerol-3-phosphate O-acyltransferase (rxn10209_c0), EC 2.3.1.15
   Glycerol-3-phosphate + fa4coa → CoA + 1-anteisopentadecanoyl-sn-glycerol 3-phosphate  (cytosol)
   Genes: SZO_RS04345 and SZO_RS00215

48. anteisopentadecanoyl-1-acylglycerol-3-phosphate O-acyltransferase (rxn10218_c0), EC 2.3.1.51
   fa4coa + 1-anteisopentadecanoyl-sn-glycerol 3-phosphate → CoA + H+ + 1,2-dianteisopentadecanoyl-sn-glycerol 3-phosphate  (cytosol)
   Genes: SZO_RS07015

49. anteisopentadecanoyl-phosphatidate cytidylyltransferase (rxn10224_c0), EC 2.7.7.41
   CTP + 1,2-dianteisopentadecanoyl-sn-glycerol 3-phosphate ⇌ PPi + H+ + CDP-1,2-dianteisopentadecanoylglycerol  (cytosol)
   Genes: SZO_RS01175

50. anteisopentadecanoyl-CDPdiacylglycerol:sn-glycerol-3-phosphate 3-phosphatidyltransferase (rxn10263_c0), EC 2.7.8.5
   Glycerol-3-phosphate + CDP-1,2-dianteisopentadecanoylglycerol ⇌ CMP + Dianteisopentadecanoylphosphatidylglycerophosphate  (cytosol)
   Genes: SZO_RS09970

51. anteisopentadecanoyl-Diacylglycerol kinase (rxn10257_c0), EC 2.7.1.107
   ATP + 1,2-Dianteisopentadecanoyl-sn-glycerol ⇌ ADP + 1,2-dianteisopentadecanoyl-sn-glycerol 3-phosphate  (cytosol)
   Genes: SZO_RS02820

52. 12-methyl-tridecanoyl-ACP:[acyl-carrier-protein] transferase (rxn05455_c0), EC 2.3.1.0
   CoA + 2 H+ + 12-methyl-tridecanoyl-ACP ⇌ fa1coa + ACP  (cytosol)
   Genes: SZO_RS08190

53. isotetradecanoyl-1-acylglycerol-3-phosphate O-acyltransferase (rxn10216_c0), EC 2.3.1.51
   fa1coa + 1-isotetradecanoyl-sn-glycerol 3-phosphate → CoA + H+ + 1,2-diisotetradecanoyl-sn-glycerol 3-phosphate  (cytosol)
   Genes: SZO_RS07015

54. isotetradecanoyl-phosphatidate cytidylyltransferase (rxn10222_c0), EC 2.7.7.41
   CTP + 1,2-diisotetradecanoyl-sn-glycerol 3-phosphate ⇌ PPi + H+ + CDP-1,2-diisotetradecanoylglycerol  (cytosol)
   Genes: SZO_RS01175

55. isotetradecanoyl-CDPdiacylglycerol:sn-glycerol-3-phosphate 3-phosphatidyltransferase (rxn10261_c0), EC 2.7.8.5
   Glycerol-3-phosphate + CDP-1,2-diisotetradecanoylglycerol ⇌ CMP + Diisotetradecanoylphosphatidylglycerophosphate  (cytosol)
   Genes: SZO_RS09970

56. isotetradecanoyl-Diacylglycerol kinase (rxn10255_c0), EC 2.7.1.107
   ATP + 1,2-Diisotetradecanoyl-sn-glycerol ⇌ ADP + 1,2-diisotetradecanoyl-sn-glycerol 3-phosphate  (cytosol)
   Genes: SZO_RS02820

57. isotetradecanoyl-glycerol-3-phosphate O-acyltransferase (rxn10207_c0), EC 2.3.1.15
   Glycerol-3-phosphate + fa1coa → CoA + 1-isotetradecanoyl-sn-glycerol 3-phosphate  (cytosol)
   Genes: SZO_RS04345 and SZO_RS00215

58. 15-methyl-hexa-decanoyl-ACP:[acyl-carrier-protein] transferase (rxn05454_c0), EC 2.3.1.0
   CoA + 2 H+ + 15-methyl-hexa-decanoyl-ACP ⇌ fa11coa + ACP  (cytosol)
   Genes: SZO_RS08190

59. isoheptadecanoyl-glycerol-3-phosphate O-acyltransferase (rxn10205_c0), EC 2.3.1.15
   Glycerol-3-phosphate + fa11coa → CoA + 1-isoheptadecanoyl-sn-glycerol 3-phosphate  (cytosol)
   Genes: SZO_RS04345 and SZO_RS00215

60. isoheptadecanoyl-1-acylglycerol-3-phosphate O-acyltransferase (rxn10214_c0), EC 2.3.1.51
   fa11coa + 1-isoheptadecanoyl-sn-glycerol 3-phosphate → CoA + H+ + 1,2-diisoheptadecanoyl-sn-glycerol 3-phosphate  (cytosol)
   Genes: SZO_RS07015

61. isoheptadecanoyl-Diacylglycerol kinase (rxn10253_c0), EC 2.7.1.107
   ATP + 1,2-Diisoheptadecanoyl-sn-glycerol ⇌ ADP + 1,2-diisoheptadecanoyl-sn-glycerol 3-phosphate  (cytosol)
   Genes: SZO_RS02820

62. isoheptadecanoyl-phosphatidate cytidylyltransferase (rxn10220_c0), EC 2.7.7.41
   CTP + 1,2-diisoheptadecanoyl-sn-glycerol 3-phosphate ⇌ PPi + H+ + CDP-1,2-diisoheptadecanoylglycerol  (cytosol)
   Genes: SZO_RS01175

63. isoheptadecanoyl-CDPdiacylglycerol:sn-glycerol-3-phosphate 3-phosphatidyltransferase (rxn10259_c0), EC 2.7.8.5
   Glycerol-3-phosphate + CDP-1,2-diisoheptadecanoylglycerol ⇌ CMP + Diisoheptadecanoylphosphatidylglycerophosphate  (cytosol)
   Genes: SZO_RS09970

64. isoheptadecanoyl-Phosphatidylglycerophosphate phosphohydrolase (rxn10265_c0), EC 3.1.3.27
   H2O + Diisoheptadecanoylphosphatidylglycerophosphate → Phosphate + H+ + Diisoheptadecanoylphosphatidylglycerol  (cytosol)

65. isoheptadecanoyl-CDPdiacylglycerol-serine O-phosphatidyltransferase (rxn10226_c0), EC 2.7.8.8
   L-Serine + CDP-1,2-diisoheptadecanoylglycerol → CMP + 2 H+ + Diisoheptadecanoylphosphatidylserine  (cytosol)

66. isoheptadecanoyl-phosphatidylserine decarboxylase (rxn10232_c0), EC 4.1.1.65
   2 H+ + Diisoheptadecanoylphosphatidylserine → CO2 + Diisoheptadecanoylphosphatidylethanolamine  (cytosol)

67. 3-methylbutanoyl-CoA:[acyl-carrier-protein] transferase (rxn05383_c0), EC 2.3.1.0
   Isovaleryl-CoA + ACP ⇌ CoA + H+ + isovaleryl-ACP  (cytosol)
   Genes: SZO_RS08190

68. 3-methylbutanoyl-ACP:malonyl-[acyl-carrier-protein] C-acyltransferase (decarboxylating) (rxn05384_c0), EC 2.3.1.0
   Malonyl-acyl-carrierprotein- + isovaleryl-ACP → CO2 + ACP + 5-methyl-3-oxo-hexanoyl-ACP  (cytosol)
   Genes: SZO_RS08205 and SZO_RS08180

69. 5-methyl-3-oxo-hexanoyl-ACP:NADP+ oxidoreductase (rxn05385_c0), EC 1.1.1.0
   NADPH + H+ + 5-methyl-3-oxo-hexanoyl-ACP ⇌ NADP + 5-methyl-3-hydroxy-hexanoyl-ACP  (cytosol)
   Genes: SZO_RS08185

70. 5-methyl-3-hydroxy-hexanoyl-ACP hydro-lyase (rxn05386_c0), EC 4.2.1.0
   5-methyl-3-hydroxy-hexanoyl-ACP → H2O + 5-methyl-trans-hex-2-enoyl-ACP  (cytosol)

71. 5-methyl-trans-hex-2-enoyl-ACP:NAD+ oxidoreductase (A-specific) (rxn05439_c0), EC 1.3.1.0
   NADH + H+ + 5-methyl-trans-hex-2-enoyl-ACP → NAD + 5-methyl-hexanoyl-ACP  (cytosol)

72. 5-methyl-hexanoyl-ACP:malonyl-[acyl-carrier-protein] C-acyltransferase (decarboxylating) (rxn05388_c0), EC 2.3.1.0
   Malonyl-acyl-carrierprotein- + 5-methyl-hexanoyl-ACP → CO2 + ACP + 7-methyl-3-oxo-octanoyl-ACP  (cytosol)
   Genes: SZO_RS08205 and SZO_RS08180

73. 7-methyl-3-oxo-octanoyl-ACP:NADP+ oxidoreductase (rxn05389_c0), EC 1.1.1.0
   NADPH + H+ + 7-methyl-3-oxo-octanoyl-ACP ⇌ NADP + 7-methyl-3-hydroxy-octanoyl-ACP  (cytosol)
   Genes: SZO_RS08185

74. 7-methyl-3-hydroxy-octanoyl-ACP hydro-lyase (rxn05390_c0), EC 4.2.1.0
   7-methyl-3-hydroxy-octanoyl-ACP → H2O + 7-methyl-trans-oct-2-enoyl-ACP  (cytosol)

75. 7-methyl-trans-oct-2-enoyl-ACP:NAD+ oxidoreductase (A-specific) (rxn05440_c0), EC 1.3.1.0
   NADH + H+ + 7-methyl-trans-oct-2-enoyl-ACP → NAD + 7-methyl-octanoyl-ACP  (cytosol)

76. 7-methyl-octanoyl-ACP:malonyl-[acyl-carrier-protein] C-acyltransferase (decarboxylating) (rxn05392_c0), EC 2.3.1.0
   Malonyl-acyl-carrierprotein- + 7-methyl-octanoyl-ACP → CO2 + ACP + 9-methyl-3-oxo-decanoyl-ACP  (cytosol)
   Genes: SZO_RS08205 and SZO_RS08180

77. 9-methyl-3-oxo-decanoyl-ACP:NADP+ oxidoreductase (rxn05393_c0), EC 1.1.1.0
   NADPH + H+ + 9-methyl-3-oxo-decanoyl-ACP ⇌ NADP + 9-methyl-3-hydroxy-decanoyl-ACP  (cytosol)
   Genes: SZO_RS08185

78. 9-methyl-3-hydroxy-decanoyl-ACP hydro-lyase (rxn05394_c0), EC 4.2.1.0
   9-methyl-3-hydroxy-decanoyl-ACP → H2O + 9-methyl-trans-dec-2-enoyl-ACP  (cytosol)

79. 9-methyl-trans-dec-2-enoyl-ACP:NAD+ oxidoreductase (A-specific) (rxn05441_c0), EC 1.3.1.0
   NADH + H+ + 9-methyl-trans-dec-2-enoyl-ACP → NAD + 9-methyl-decanoyl-ACP  (cytosol)

80. 9-methyl-decanoyl-ACP:malonyl-[acyl-carrier-protein] C-acyltransferase (decarboxylating) (rxn05396_c0), EC 2.3.1.0
   Malonyl-acyl-carrierprotein- + 9-methyl-decanoyl-ACP → CO2 + ACP + 11-methyl-3-oxo-dodecanoyl-ACP  (cytosol)
   Genes: SZO_RS08205 and SZO_RS08180

81. 11-methyl-3-oxo-dodecanoyl-ACP:NADP+ oxidoreductase (rxn05397_c0), EC 1.1.1.0
   NADPH + H+ + 11-methyl-3-oxo-dodecanoyl-ACP ⇌ NADP + 11-methyl-3-hydroxy-dodecanoyl-ACP  (cytosol)
   Genes: SZO_RS08185

82. 11-methyl-3-hydroxy-dodecanoyl-ACP hydro-lyase (rxn05398_c0), EC 4.2.1.0
   11-methyl-3-hydroxy-dodecanoyl-ACP → H2O + 11-methyl-trans-dodec-2-enoyl-ACP  (cytosol)

83. 11-methyl-trans-dodec-2-enoyl-ACP:NAD+ oxidoreductase (A-specific) (rxn05442_c0), EC 1.3.1.0
   NADH + H+ + 11-methyl-trans-dodec-2-enoyl-ACP → NAD + 11-methyl-dodecanoyl-ACP  (cytosol)

84. 11-methyl-dodecanoyl-ACP:malonyl-[acyl-carrier-protein] C-acyltransferase (decarboxylating) (rxn05400_c0), EC 2.3.1.0
   Malonyl-acyl-carrierprotein- + 11-methyl-dodecanoyl-ACP → CO2 + ACP + 13-methyl-3-oxo-tetra-decanoyl-ACP  (cytosol)
   Genes: SZO_RS08205 and SZO_RS08180

85. 13-methyl-3-oxo-tetra-decanoyl-ACP:NADP+ oxidoreductase (rxn05401_c0), EC 1.1.1.0
   NADPH + H+ + 13-methyl-3-oxo-tetra-decanoyl-ACP ⇌ NADP + 13-methyl-3-hydroxy-tetra-decanoyl-ACP  (cytosol)
   Genes: SZO_RS08185

86. 13-methyl-3-hydroxy-tetra-decanoyl-ACP hydro-lyase (rxn05402_c0), EC 4.2.1.0
   13-methyl-3-hydroxy-tetra-decanoyl-ACP → H2O + 13-methyl-trans-tetra-dec-2-enoyl-ACP  (cytosol)

87. 13-methyl-trans-tetra-dec-2-enoyl-ACP:NAD+ oxidoreductase (A-specific) (rxn05443_c0), EC 1.3.1.0
   NADH + H+ + 13-methyl-trans-tetra-dec-2-enoyl-ACP → NAD + 13-methyl-tetra-decanoyl-ACP  (cytosol)

88. 13-methyl-tetra-decanoyl-ACP:malonyl-[acyl-carrier-protein] C-acyltransferase (decarboxylating) (rxn05404_c0), EC 2.3.1.0
   Malonyl-acyl-carrierprotein- + 13-methyl-tetra-decanoyl-ACP → CO2 + ACP + 15-methyl-3-oxo-hexa-decanoyl-ACP  (cytosol)
   Genes: SZO_RS08205 and SZO_RS08180

89. 15-methyl-3-oxo-hexa-decanoyl-ACP:NADP+ oxidoreductase (rxn05405_c0), EC 1.1.1.0
   NADPH + H+ + 15-methyl-3-oxo-hexa-decanoyl-ACP ⇌ NADP + 15-methyl-3-hydroxy-hexa-decanoyl-ACP  (cytosol)
   Genes: SZO_RS08185

90. 15-methyl-3-hydroxy-hexa-decanoyl-ACP hydro-lyase (rxn05406_c0), EC 4.2.1.0
   15-methyl-3-hydroxy-hexa-decanoyl-ACP → H2O + 15-methyl-trans-hexa-dec-2-enoyl-ACP  (cytosol)

91. 15-methyl-trans-hexa-dec-2-enoyl-ACP:NAD+ oxidoreductase (A-specific) (rxn05444_c0), EC 1.3.1.0
   NADH + H+ + 15-methyl-trans-hexa-dec-2-enoyl-ACP → NAD + 15-methyl-hexa-decanoyl-ACP  (cytosol)

92. 4-methyl-3-oxo-pentanoyl-ACP:NADP+ oxidoreductase (rxn05410_c0), EC 1.1.1.0
   NADPH + H+ + 4-methyl-3-oxo-pentanoyl-ACP ⇌ NADP + 4-methyl-3-hydroxy-pentanoyl-ACP  (cytosol)
   Genes: SZO_RS08185

93. 4-methyl-3-oxo-hexanoyl-ACP:NADP+ oxidoreductase (rxn05360_c0), EC 1.1.1.0
   NADPH + H+ + 4-methyl-3-oxo-hexanoyl-ACP ⇌ NADP + 4-methyl-3-hydroxy-hexanoyl-ACP  (cytosol)
   Genes: SZO_RS08185

94. 4-methyl-3-hydroxy-hexanoyl-ACP hydro-lyase (rxn05361_c0), EC 4.2.1.0
   4-methyl-3-hydroxy-hexanoyl-ACP → H2O + 4-methyl-trans-hex-2-enoyl-ACP  (cytosol)

95. 4-methyl-trans-hex-2-enoyl-ACP:NAD+ oxidoreductase (A-specific) (rxn05433_c0), EC 1.3.1.0
   NADH + H+ + 4-methyl-trans-hex-2-enoyl-ACP → NAD + 4-methyl-hexanoyl-ACP  (cytosol)

96. 4-methyl-hexanoyl-ACP:malonyl-[acyl-carrier-protein] C-acyltransferase (decarboxylating) (rxn05363_c0), EC 2.3.1.0
   Malonyl-acyl-carrierprotein- + 4-methyl-hexanoyl-ACP → CO2 + ACP + 6-methyl-3-oxo-octanoyl-ACP  (cytosol)
   Genes: SZO_RS08205 and SZO_RS08180

97. 6-methyl-3-oxo-octanoyl-ACP:NADP+ oxidoreductase (rxn05364_c0), EC 1.1.1.0
   NADPH + H+ + 6-methyl-3-oxo-octanoyl-ACP ⇌ NADP + 6-methyl-3-hydroxy-octanoyl-ACP  (cytosol)
   Genes: SZO_RS08185

98. 6-methyl-3-hydroxy-octanoyl-ACP hydro-lyase (rxn05365_c0), EC 4.2.1.0
   6-methyl-3-hydroxy-octanoyl-ACP → H2O + 6-methyl-trans-oct-2-enoyl-ACP  (cytosol)

99. 6-methyl-trans-oct-2-enoyl-ACP:NAD+ oxidoreductase (A-specific) (rxn05434_c0), EC 1.3.1.0
   NADH + H+ + 6-methyl-trans-oct-2-enoyl-ACP → NAD + 6-methyl-octanoyl-ACP  (cytosol)

100. 6-methyl-octanoyl-ACP:malonyl-[acyl-carrier-protein] C-acyltransferase (decarboxylating) (rxn05367_c0), EC 2.3.1.0
   Malonyl-acyl-carrierprotein- + 6-methyl-octanoyl-ACP → CO2 + ACP + 8-methyl-3-oxo-decanoyl-ACP  (cytosol)
   Genes: SZO_RS08205 and SZO_RS08180

101. 8-methyl-3-oxo-decanoyl-ACP:NADP+ oxidoreductase (rxn05368_c0), EC 1.1.1.0
   NADPH + H+ + 8-methyl-3-oxo-decanoyl-ACP ⇌ NADP + 8-methyl-3-hydroxy-decanoyl-ACP  (cytosol)
   Genes: SZO_RS08185

102. 8-methyl-3-hydroxy-decanoyl-ACP hydro-lyase (rxn05369_c0), EC 4.2.1.0
   8-methyl-3-hydroxy-decanoyl-ACP → H2O + 8-methyl-trans-dec-2-enoyl-ACP  (cytosol)

103. 8-methyl-trans-dec-2-enoyl-ACP:NAD+ oxidoreductase (A-specific) (rxn05435_c0), EC 1.3.1.0
   NADH + H+ + 8-methyl-trans-dec-2-enoyl-ACP → NAD + 8-methyl-decanoyl-ACP  (cytosol)

104. 8-methyl-decanoyl-ACP:malonyl-[acyl-carrier-protein] C-acyltransferase (decarboxylating) (rxn05371_c0), EC 2.3.1.0
   Malonyl-acyl-carrierprotein- + 8-methyl-decanoyl-ACP → CO2 + ACP + 10-methyl-3-oxo-dodecanoyl-ACP  (cytosol)
   Genes: SZO_RS08205 and SZO_RS08180

105. 10-methyl-3-oxo-dodecanoyl-ACP:NADP+ oxidoreductase (rxn05372_c0), EC 1.1.1.0
   NADPH + H+ + 10-methyl-3-oxo-dodecanoyl-ACP ⇌ NADP + 10-methyl-3-hydroxy-dodecanoyl-ACP  (cytosol)
   Genes: SZO_RS08185

106. 10-methyl-3-hydroxy-dodecanoyl-ACP hydro-lyase (rxn05373_c0), EC 4.2.1.0
   10-methyl-3-hydroxy-dodecanoyl-ACP → H2O + 10-methyl-trans-dodec-2-enoyl-ACP  (cytosol)